One subsystem of AGORA 1.03 Capnocytophaga ochracea DSM 7271, a genome-scale metabolic model of Capnocytophaga ochracea DSM 7271: 6 reactions and 7 genes.

1. 8-amino-7-oxononanoate synthase, EC 2.3.1.47
   L-alanine + proton + Pimeloyl-CoA ⇌ 8-Amino-7-oxononanoate + carbon dioxide + Coenzyme A  (cytosol)
   Genes: g.1959.peg.85

2. adenosylmethionine-8-amino-7-oxononanoate transaminase, EC 2.6.1.62
   8-Amino-7-oxononanoate + S-Adenosyl-L-methionine ⇌ S-Adenosyl-4-methylthio-2-oxobutanoate + 7,8-Diaminononanoate  (cytosol)
   Genes: 521097.5.peg.2139

3. dethiobiotin synthase, EC 6.3.3.3
   ATP + carbon dioxide + 7,8-Diaminononanoate → ADP + Dethiobiotin + 3 proton + hydrogenphosphate  (cytosol)
   Genes: 521097.5.peg.1669

4. Biotin synthase, EC 2.8.1.6
   S-Adenosyl-L-methionine + Dethiobiotin + Sulfur → Biotin + 5-Deoxyadenosine + proton + L-methionine  (cytosol)
   Genes: 521097.5.peg.1389

5. 8-amino-7-oxononanoate synthase (pimeloyl-ACP), EC 2.3.1.47
   L-alanine + proton + Pimeloyl-ACP ⇌ 8-Amino-7-oxononanoate + acyl carrier protein + carbon dioxide  (cytosol)
   Genes: 521097.5.peg.1465

6. biotin-carboxyl-carrier-protein:carbon-dioxide ligase (ADP-forming)
   Holocarboxylase (biotin covalent bound to Lys residue of apoC) + ATP + Bicarbonate → ADP + Carboxybiotin-carboxyl-carrier protein + proton + hydrogenphosphate  (cytosol)
   Genes: g.1959.peg.1121 and unknown genes and g.1959.peg.1773

Subsystem: Biotin metabolism